KBase model GCF_000517605.1: Terpenoid backbone biosynthesis
Organism: Rhizobium leguminosarum bv. trifolii WSM1689
12 reactions and 6 genes.
The model file names no subsystems; reactions are grouped by the subsystem or pathway that their identifiers have in BiGG, VMH, KEGG or MetaCyc, so a group may be only a fragment of its pathway.

reaction | equation | compartment | EC | gene rule | PMID
dimethyallyl diphosphate:NADP+ oxidoreductase | NADPH + H+ + 1-Hydroxy-2-methyl-2-butenyl 4-diphosphate => H2O + NADP + DMAPP | cytosol | 1.17.1.2 | RLEG3_RS03440 | -
Dimethylallyl-diphosphate:isopentenyl-diphosphate | Isopentenyldiphosphate + DMAPP => PPi + H+ + Geranyldiphosphate | cytosol | 2.5.1.1 | RLEG3_RS20960 | -
Geranyl-diphosphate:isopentenyl-diphosphate geranyltrans-transferase | Isopentenyldiphosphate + Geranyldiphosphate => PPi + H+ + Farnesyldiphosphate | cytosol | 2.5.1.10 | RLEG3_RS20960 | -
Undecaprenyl diphosphate synthase | 8 Isopentenyldiphosphate + Farnesyldiphosphate <=> 8 PPi + 8 H+ + Bactoprenyl diphosphate | cytosol | 2.5.1.31 | RLEG3_RS09085 | -
(2E,6E)-farnesyl-diphosphate:isopentenyl-diphosphate farnesyltranstransferase (adding 3 isopentenyl units) | 3 Isopentenyldiphosphate + Farnesyldiphosphate => 3 PPi + 3 H+ + all-trans-Hexaprenyl diphosphate | cytosol | 2.5.1.83 | - | -
1-Deoxy-D-xylulose-5-phosphate isomeroreductase | NADP + 2-C-methyl-D-erythritol4-phosphate <=> NADPH + H+ + 1-deoxy-D-xylulose5-phosphate | cytosol | 1.1.1.267 | RLEG3_RS19860 | -
1-hydroxy-2-methyl-2-(E)-butenyl 4-diphosphate reductase (dmpp) | NADH + H+ + 1-Hydroxy-2-methyl-2-butenyl 4-diphosphate => H2O + NAD + DMAPP | cytosol | 1.17.1.2 | RLEG3_RS03440 | -
isopentenyl-diphosphate:NAD+ oxidoreductase | NADH + H+ + 1-Hydroxy-2-methyl-2-butenyl 4-diphosphate => H2O + NAD + Isopentenyldiphosphate | cytosol | 1.17.1.2 | RLEG3_RS03440 | -
CTP: 2-C-Methyl-D-erythritol 4-phosphate cytidylyltransferase | CTP + 2-C-methyl-D-erythritol4-phosphate <=> PPi + 4--cytidine5-diphospho-2-C-methyl-D-erythritol | cytosol | 2.7.7.60 | RLEG3_RS09225 | -
ATP:4-(Cytidine 5'-diphospho)-2-C-methyl-D-erythritol 2-phosphotransferase | ATP + 4--cytidine5-diphospho-2-C-methyl-D-erythritol <=> ADP + H+ + 2-phospho-4--cytidine5-diphospho-2-C-methyl-D-erythritol | cytosol | 2.7.1.148 | RLEG3_RS02965 | -
2-Phospho-4-(cytidine 5'-diphospho)-2-C-methyl-D-erythritol CMP-lyase (cyclizing) | 2-phospho-4--cytidine5-diphospho-2-C-methyl-D-erythritol <=> CMP + 2-C-methyl-D-erythritol2-4-cyclodiphosphate | cytosol | 4.6.1.12 | RLEG3_RS09225 | -
isopentenyl-diphosphate:NAD(P)+ oxidoreductase | NADPH + H+ + 1-Hydroxy-2-methyl-2-butenyl 4-diphosphate => H2O + NADP + Isopentenyldiphosphate | cytosol | 1.17.1.2 | RLEG3_RS03440 | -

Genes: RLEG3_RS03440, RLEG3_RS19860, RLEG3_RS09225, RLEG3_RS02965, RLEG3_RS20960, RLEG3_RS09085